Lactobacillus sp. wkB10 (Tjmoutinho/Lactobacillus): Glycine, serine and threonine metabolism
Organism: Lactobacillus sp. wkB10
4 reactions and 4 genes.
The model file names no subsystems; reactions are grouped by the subsystem or pathway that their identifiers have in BiGG, VMH, KEGG or MetaCyc, so a group may be only a fragment of its pathway.

1. ATP:L-aspartate 4-phosphotransferase (rxn00337_c), EC 2.7.2.4
   ATP + L-Aspartate <=> ADP + 4-Phospho-L-aspartate  (cytosol)
   Genes: 1545701_._3_._peg_._498

2. L-Aspartate-4-semialdehyde:NADP+ oxidoreductase (phosphorylating) (rxn01643_c), EC 1.2.1.11
   NADPH + H+ + 4-Phospho-L-aspartate => NADP + Phosphate + L-Aspartate4-semialdehyde  (cytosol)
   Genes: 1545701_._3_._peg_._490 or 1545701_._3_._peg_._490

3. 3-Phospho-D-glycerate:NAD+ 2-oxidoreductase (rxn01101_c), EC 1.1.1.95
   NAD + 3-Phosphoglycerate <=> NADH + H+ + 3-Phosphonooxypyruvate  (cytosol)
   Genes: 1545701_._3_._peg_._1444 or 1545701_._3_._peg_._626

4. S-Adenosyl-L-methionine:glycine N-methyltransferase (rxn00270_c), EC 2.1.1.156, 2.1.1.162, 2.1.1.20
   S-Adenosyl-homocysteine + H+ + Sarcosine => S-Adenosyl-L-methionine + Glycine  (cytosol)

Genes: 1545701_._3_._peg_._498, 1545701_._3_._peg_._490, 1545701_._3_._peg_._1444, 1545701_._3_._peg_._626